Propanoate metabolism in Campylobacter jejuni jejuni 81 176
Subsystem of AGORA2 Campylobacter jejuni jejuni 81 176, a genome-scale metabolic model of Campylobacter jejuni jejuni 81 176, version 2.01. It holds 4 reactions and 4 genes.

- Acetoacetate + ATP + Coenzyme A → Acetoacetyl-CoA + AMP + Diphosphate in the cytosol. Acetoacetyl Coenzyme A:Acetate Coa-Transferase (EC 6.2.1.16), encoded by 6666666.58933.peg.1315.
- ATP + Coenzyme A + Propionate → ADP + hydrogenphosphate + Propanoyl-CoA in the cytosol. Acetate Coenzyme A Ligase (ADP-Forming) (EC 6.2.1.13), encoded by 6666666.58933.peg.1512.
- hydrogenphosphate + Propanoyl-CoA → Coenzyme A + Propanoyl phosphate in the cytosol. Phosphate acetyltransferase (EC 2.3.1.8), encoded by 6666666.58933.peg.718.
- ADP + Propanoyl phosphate ⇌ ATP + Propionate in the cytosol. Propionate kinase (EC 2.7.2.1), encoded by 6666666.58933.peg.719.